A KEGG organism pathway
Organism: Acetobacter ascendens (Prokaryotes > Bacteria > Alphaproteobacteria > Acetobacter) (part 3 of 6)
Genes are placed on KEGG's reference pathway by orthology. The organism may not use every step.

[Reaction sequence 38]
2) L-Citrulline + L-Aspartate <=> N-(L-Arginino)succinate. ATP + L-Citrulline + L-Aspartate <=> AMP + Diphosphate + N-(L-Arginino)succinate (R01954, EC 6.3.4.5). Catalysed by argininosuccinate synthase: A4S02_05605.
3) N-(L-Arginino)succinate <=> L-Arginine + Fumarate. N-(L-Arginino)succinate <=> Fumarate + L-Arginine (R01086, EC 4.3.2.1). Catalysed by argininosuccinate lyase: A4S02_02270.

[Reaction sequence 39]
1) D-Fructose 6-phosphate <=> D-Mannose 6-phosphate. D-Mannose 6-phosphate <=> D-Fructose 6-phosphate (R00772, EC 5.3.1.8). Catalysed by mannose-1-phosphate guanylyltransferase / mannose-6-phosphate isomerase: A4S02_07300.
2) D-Mannose 6-phosphate <=> D-Mannose 1-phosphate (R01818, EC 5.4.2.8). Catalysed by phosphomannomutase: A4S02_03545.
3) D-Mannose 1-phosphate <=> GDP-mannose. GTP + D-Mannose 1-phosphate <=> Diphosphate + GDP-mannose (R00885, EC 2.7.7.13). Catalysed by mannose-1-phosphate guanylyltransferase / mannose-6-phosphate isomerase: A4S02_07300.

[Reaction sequence 40]
1) L-Glutamate <=> gamma-L-Glutamyl-L-cysteine. ATP + L-Glutamate + L-Cysteine <=> ADP + Orthophosphate + gamma-L-Glutamyl-L-cysteine (R00894, EC 6.3.2.2). Catalysed by glutamate---cysteine ligase: A4S02_06855.
2) gamma-L-Glutamyl-L-cysteine <=> Glutathione. ATP + gamma-L-Glutamyl-L-cysteine + Glycine <=> ADP + Orthophosphate + Glutathione (R00497, EC 6.3.2.3). Catalysed by glutathione synthase: A4S02_06640.

[Reaction sequence 41]
1) Acetyl-CoA <=> Acetyl phosphate. Acetyl-CoA + Orthophosphate <=> CoA + Acetyl phosphate (R00230, EC 2.3.1.8). Catalysed by phosphate acetyltransferase: A4S02_05455.
2) Acetyl phosphate <=> Acetate. ATP + Acetate <=> ADP + Acetyl phosphate (R00315, EC 2.7.2.1). Catalysed by acetate kinase: A4S02_05450.

[Reaction sequence 42]
1) (S)-Malate <=> Pyruvate + CO2. (S)-Malate + NADP+ <=> Pyruvate + CO2 + NADPH + H+ (R00216, EC 1.1.1.40). Catalysed by malate dehydrogenase (oxaloacetate-decarboxylating)(NADP+): A4S02_12755.
2) Pyruvate <=> Phosphoenolpyruvate. ATP + Pyruvate + Orthophosphate <=> AMP + Phosphoenolpyruvate + Diphosphate (R00206, EC 2.7.9.1). Catalysed by pyruvate, orthophosphate dikinase: A4S02_07685.

[Reaction sequence 43 (genes listed for only part of it)]
1) Octanoyl-[acp] <=> [Lipoyl-carrier protein E2]-N6-octanoyl-L-lysine. Reaction R12427. No gene is listed for this step.
2) [Lipoyl-carrier protein E2]-N6-octanoyl-L-lysine <=> Enzyme N6-(dihydrolipoyl)lysine. [Lipoyl-carrier protein E2]-N6-octanoyl-L-lysine + [Fe-S] cluster scaffold protein carrying a [4Fe-4S]2+ cluster + 2 S-Adenosyl-L-methionine + 2 Reduced [2Fe-2S] ferredoxin + 8 H+ <=> Enzyme N6-(dihydrolipoyl)lysine + [Fe-S] cluster scaffold protein + 2 Hydrogen sulfide + 4 Fe2+ + 2 L-Methionine + 2 5'-Deoxyadenosine + 2 Oxidized [2Fe-2S] ferredoxin (R12423, EC 2.8.1.8). Catalysed by lipoyl synthase: A4S02_04040.
3) From the substrate of step 1: Octanoyl-[acp] <=> [Glycine cleavage system H]-N6-octanoyl-L-lysine. Reaction R12428. No gene is listed for this step.
4) [Glycine cleavage system H]-N6-octanoyl-L-lysine <=> Dihydrolipoylprotein. [Glycine cleavage system H]-N6-octanoyl-L-lysine + [Fe-S] cluster scaffold protein carrying a [4Fe-4S]2+ cluster + 2 S-Adenosyl-L-methionine + 2 Reduced [2Fe-2S] ferredoxin + 8 H+ <=> Dihydrolipoylprotein + [Fe-S] cluster scaffold protein + 2 Hydrogen sulfide + 4 Fe2+ + 2 L-Methionine + 2 5'-Deoxyadenosine + 2 Oxidized [2Fe-2S] ferredoxin (R12424, EC 2.8.1.8). Catalysed by lipoyl synthase: A4S02_04040.

[Reaction sequence 44]
1) L-Proline <=> (S)-1-Pyrroline-5-carboxylate. L-Proline + Quinone <=> (S)-1-Pyrroline-5-carboxylate + Hydroquinone (R01253, EC 1.5.5.2). Catalysed by RHH-type transcriptional regulator, proline utilization regulon repressor / proline dehydrogenase / delta 1-pyrroline-5-carboxylate dehydrogenase: putA (A4S02_01565).
2) (S)-1-Pyrroline-5-carboxylate <=> L-Glutamate 5-semialdehyde. L-Glutamate 5-semialdehyde <=> (S)-1-Pyrroline-5-carboxylate + H2O (R03314). Non-enzymatic.
3) L-Glutamate 5-semialdehyde <=> L-Glutamate. L-Glutamate 5-semialdehyde + NADP+ + H2O <=> L-Glutamate + NADPH + H+ (R13148, EC 1.2.1.88). Catalysed by RHH-type transcriptional regulator, proline utilization regulon repressor / proline dehydrogenase / delta 1-pyrroline-5-carboxylate dehydrogenase: putA.

[Reaction sequence 45]
1) UDP-glucose <=> UDP-glucuronate. UDP-glucose + H2O + 2 NAD+ <=> UDP-glucuronate + 2 NADH + 2 H+ (R00286, EC 1.1.1.22). Catalysed by UDPglucose 6-dehydrogenase: A4S02_07060.
2) UDP-glucuronate <=> UDP-D-galacturonate (R01385, EC 5.1.3.6). Catalysed by UDP-glucuronate 4-epimerase: A4S02_13775.

[Reaction sequence 46]
1) UDP-glucose <=> UDP-alpha-D-galactose (R00291, EC 5.1.3.2). Catalysed by UDP-glucose 4-epimerase: A4S02_02255.
2) UDP-alpha-D-galactose <=> UDP-alpha-D-galactofuranose (R00505, EC 5.4.99.9). Catalysed by UDP-galactopyranose mutase: A4S02_07010.

[Reaction sequence 47 (genes listed for only part of it)]
1) Uroporphyrinogen III <=> Precorrin 2. 2 S-Adenosyl-L-methionine + Uroporphyrinogen III <=> 2 S-Adenosyl-L-homocysteine + Precorrin 2 (R03194, EC 2.1.1.107). Catalysed by uroporphyrin-III C-methyltransferase / precorrin-2 dehydrogenase / sirohydrochlorin ferrochelatase: A4S02_09310.
2) Precorrin 2 <=> Sirohydrochlorin. Precorrin 2 + NAD+ <=> Sirohydrochlorin + NADH + H+ (R03947, EC 1.3.1.76). Catalysed by uroporphyrin-III C-methyltransferase / precorrin-2 dehydrogenase / sirohydrochlorin ferrochelatase: A4S02_09310.
3) Sirohydrochlorin <=> Cobalt-sirohydrochlorin. Reaction R05807. No gene is listed for this step.
4) Cobalt-sirohydrochlorin <=> Cobalt-factor III. Cobalt-sirohydrochlorin + S-Adenosyl-L-methionine <=> Cobalt-factor III + S-Adenosyl-L-homocysteine (R05808, EC 2.1.1.151). Catalysed by precorrin-2/cobalt-factor-2 C20-methyltransferase: A4S02_05305.
5) Cobalt-factor III <=> Cobalt-precorrin 4. S-Adenosyl-L-methionine + Cobalt-factor III + Reduced acceptor <=> S-Adenosyl-L-homocysteine + Cobalt-precorrin 4 + Acceptor (R11580, EC 2.1.1.272). Catalysed by precorrin-3B C17-methyltransferase / cobalt-factor III methyltransferase: A4S02_05300.
6) Cobalt-precorrin 4 <=> Cobalt-precorrin 5A. Cobalt-precorrin 4 + S-Adenosyl-L-methionine <=> Cobalt-precorrin 5A + S-Adenosyl-L-homocysteine (R05810, EC 2.1.1.271). Catalysed by precorrin-4/cobalt-precorrin-4 C11-methyltransferase: A4S02_05280.
7) Cobalt-precorrin 5A <=> Cobalt-precorrin 5B. Cobalt-precorrin 5A + H2O <=> Cobalt-precorrin 5B + Acetaldehyde (R07772, EC 3.7.1.12). Catalysed by cobalt-precorrin 5A hydrolase: A4S02_05285.
8) Cobalt-precorrin 5B <=> Cobalt-precorrin 6. Cobalt-precorrin 5B + S-Adenosyl-L-methionine <=> Cobalt-precorrin 6 + S-Adenosyl-L-homocysteine (R07773, EC 2.1.1.195). Catalysed by cobalt-precorrin-5B (C1)-methyltransferase: A4S02_05275.
9) Cobalt-precorrin 6 <=> Cobalt-dihydro-precorrin 6. Cobalt-precorrin 6 + NADH + H+ <=> Cobalt-dihydro-precorrin 6 + NAD+ (R05812, EC 1.3.1.106). Catalysed by precorrin-6A/cobalt-precorrin-6A reductase: A4S02_05295.
10) Cobalt-dihydro-precorrin 6 <=> Cobalt-precorrin 7. Cobalt-dihydro-precorrin 6 + S-Adenosyl-L-methionine <=> Cobalt-precorrin 7 + S-Adenosyl-L-homocysteine + CO2 (R07774, EC 2.1.1.196). Catalysed by precorrin-6B C5,15-methyltransferase / cobalt-precorrin-6B C5,C15-methyltransferase: A4S02_05290.
11) Cobalt-precorrin 7 <=> Cobalt-precorrin 8. Cobalt-precorrin 7 + S-Adenosyl-L-methionine <=> Cobalt-precorrin 8 + S-Adenosyl-L-homocysteine (R07775, EC 2.1.1.289). Catalysed by precorrin-6B C5,15-methyltransferase / cobalt-precorrin-6B C5,C15-methyltransferase: A4S02_05290.
12) Cobalt-precorrin 8 <=> Cobyrinate (R05814, EC 5.4.99.60). Catalysed by precorrin-8X/cobalt-precorrin-8 methylmutase: cobH (A4S02_05310).
13) Cobyrinate <=> Cob(II)yrinate a,c diamide. Cobyrinate + 2 L-Glutamine + 2 ATP + 2 H2O <=> Cob(II)yrinate a,c diamide + 2 L-Glutamate + 2 ADP + 2 Orthophosphate (R05815, EC 6.3.5.11). Catalysed by cobyrinic acid a,c-diamide synthase: A4S02_00500.

[Reaction sequence 48 (genes listed for only part of it)]
1) beta-D-Glucose 6-phosphate <=> D-Glucono-1,5-lactone 6-phosphate. Reaction R02736 (A4S02_07565), as in step 1 of reaction sequence 21. Alternatively: Reaction R10907 (A4S02_07565), as in step 1 of reaction sequence 21.
2) D-Glucono-1,5-lactone 6-phosphate <=> 6-Phospho-D-gluconate. Reaction R02035 (A4S02_00270, A4S02_03580), as in step 2 of reaction sequence 21.
3) 6-Phospho-D-gluconate <=> D-Ribulose 5-phosphate. Reaction R01528 (A4S02_00280), as in step 3 of reaction sequence 21. Alternatively: Reaction R10221 (A4S02_00280), as in step 3 of reaction sequence 21.
4) D-Ribulose 5-phosphate <=> D-Xylulose 5-phosphate. Reaction R01529 (A4S02_02315), as in step 4 of reaction sequence 26.
5) From the product of step 3: D-Ribulose 5-phosphate <=> D-Ribose 5-phosphate. Reaction R01056. No gene is listed for this step.
6) D-Ribose 5-phosphate + D-Xylulose 5-phosphate <=> Sedoheptulose 7-phosphate + D-Glyceraldehyde 3-phosphate. Reaction R01641 (A4S02_00290, A4S02_12390), as in step 3 of reaction sequence 26.
7) Sedoheptulose 7-phosphate + D-Glyceraldehyde 3-phosphate <=> D-Erythrose 4-phosphate + D-Fructose 6-phosphate. Reaction R08575 (A4S02_00285), as in step 2 of reaction sequence 26.
8) D-Erythrose 4-phosphate + D-Xylulose 5-phosphate <=> D-Fructose 6-phosphate + D-Glyceraldehyde 3-phosphate. Reaction R01067 (A4S02_00290, A4S02_12390), as in step 1 of reaction sequence 26.
9) D-Fructose 6-phosphate <=> alpha-D-Glucose 6-phosphate. alpha-D-Glucose 6-phosphate <=> D-Fructose 6-phosphate (R13199, EC 5.3.1.9). Catalysed by transaldolase / glucose-6-phosphate isomerase: A4S02_00285.
10) alpha-D-Glucose 6-phosphate <=> beta-D-Glucose 6-phosphate (R02739, EC 5.3.1.9). Catalysed by transaldolase / glucose-6-phosphate isomerase: A4S02_00285.

[Reaction sequence 49 (genes listed for only part of it)]
1) CO2 + D-Ribulose 1,5-bisphosphate <=> 3-Phospho-D-glycerate. Reaction R00024. No gene is listed for this step.
2) 3-Phospho-D-glycerate <=> 3-Phospho-D-glyceroyl phosphate. Reaction R01512 (A4S02_12380), as in step 3 of reaction sequence 15.
3) 3-Phospho-D-glyceroyl phosphate <=> D-Glyceraldehyde 3-phosphate. Reaction R01061 (A4S02_12385), as in step 2 of reaction sequence 15.
4) D-Glyceraldehyde 3-phosphate <=> Glycerone phosphate. Reaction R01015 (A4S02_04095), as in step 1 of reaction sequence 15.
5) D-Glyceraldehyde 3-phosphate + Glycerone phosphate <=> D-Fructose 1,6-bisphosphate. D-Fructose 1,6-bisphosphate <=> Glycerone phosphate + D-Glyceraldehyde 3-phosphate (R01068, EC 4.1.2.13). Catalysed by fructose-bisphosphate aldolase, class I: A4S02_11235.
6) D-Fructose 1,6-bisphosphate <=> D-Fructose 6-phosphate. D-Fructose 1,6-bisphosphate + H2O <=> D-Fructose 6-phosphate + Orthophosphate (R00762, EC 3.1.3.11). Catalysed by fructose-1,6-bisphosphatase II / sedoheptulose-1,7-bisphosphatase: A4S02_08880.
7) D-Fructose 6-phosphate + D-Glyceraldehyde 3-phosphate <=> D-Erythrose 4-phosphate + D-Xylulose 5-phosphate. Reaction R01067 (A4S02_00290, A4S02_12390), as in step 1 of reaction sequence 26.
8) D-Erythrose 4-phosphate + Glycerone phosphate <=> Sedoheptulose 1,7-bisphosphate. Sedoheptulose 1,7-bisphosphate <=> Glycerone phosphate + D-Erythrose 4-phosphate (R01829, EC 4.1.2.13). Catalysed by fructose-bisphosphate aldolase, class I: A4S02_11235.
9) From the product of step 7: D-Erythrose 4-phosphate + D-Fructose 6-phosphate <=> Sedoheptulose 7-phosphate + D-Glyceraldehyde 3-phosphate. Reaction R08575 (A4S02_00285), as in step 2 of reaction sequence 26.
10) From the product of step 8: Sedoheptulose 1,7-bisphosphate <=> Sedoheptulose 7-phosphate. Sedoheptulose 1,7-bisphosphate + H2O <=> Sedoheptulose 7-phosphate + Orthophosphate (R01845, EC 3.1.3.11, 3.1.3.37). Catalysed by fructose-1,6-bisphosphatase II / sedoheptulose-1,7-bisphosphatase: A4S02_08880.
11) Sedoheptulose 7-phosphate + D-Glyceraldehyde 3-phosphate <=> D-Ribose 5-phosphate + D-Xylulose 5-phosphate. Reaction R01641 (A4S02_00290, A4S02_12390), as in step 3 of reaction sequence 26.
12) D-Ribose 5-phosphate <=> D-Ribulose 5-phosphate. Reaction R01056. No gene is listed for this step.
13) From the product of step 11: D-Xylulose 5-phosphate <=> D-Ribulose 5-phosphate. Reaction R01529 (A4S02_02315), as in step 4 of reaction sequence 26.
14) D-Ribulose 5-phosphate <=> D-Ribulose 1,5-bisphosphate. Reaction R01523. No gene is listed for this step.

[Reaction sequence 50 (genes listed for only part of it)]
1) Uroporphyrinogen III <=> Precorrin 2. Reaction R03194 (A4S02_09310), as in step 1 of reaction sequence 47.
2) Precorrin 2 <=> Precorrin 3A. S-Adenosyl-L-methionine + Precorrin 2 <=> S-Adenosyl-L-homocysteine + Precorrin 3A + H+ (R03948, EC 2.1.1.130). Catalysed by precorrin-2/cobalt-factor-2 C20-methyltransferase: A4S02_05305.
3) Precorrin 3A <=> Precorrin 3B. Precorrin 3A + Oxygen + NADH + H+ <=> Precorrin 3B + NAD+ + H2O (R05217, EC 1.14.13.83). Catalysed by precorrin-3B synthase: A4S02_05315.
4) Precorrin 3B <=> Precorrin 4. S-Adenosyl-L-methionine + Precorrin 3B <=> S-Adenosyl-L-homocysteine + Precorrin 4 (R05180, EC 2.1.1.131). Catalysed by precorrin-3B C17-methyltransferase / cobalt-factor III methyltransferase: A4S02_05300.
5) Precorrin 4 <=> Precorrin 5. S-Adenosyl-L-methionine + Precorrin 4 <=> S-Adenosyl-L-homocysteine + Precorrin 5 (R05181, EC 2.1.1.133). Catalysed by precorrin-4/cobalt-precorrin-4 C11-methyltransferase: A4S02_05280.
6) Precorrin 5 <=> Precorrin 6X. Reaction R05219. No gene is listed for this step.
7) Precorrin 6X <=> Precorrin 6Y. Precorrin 6Y + NADP+ <=> Precorrin 6X + NADPH + H+ (R05150, EC 1.3.1.54). Catalysed by precorrin-6A/cobalt-precorrin-6A reductase: A4S02_05295.
8) Precorrin 6Y <=> Precorrin 8X. 2 S-Adenosyl-L-methionine + Precorrin 6Y <=> 2 S-Adenosyl-L-homocysteine + Precorrin 8X + CO2 (R05149, EC 2.1.1.132). Catalysed by precorrin-6B C5,15-methyltransferase / cobalt-precorrin-6B C5,C15-methyltransferase: A4S02_05290.
9) Precorrin 8X <=> Hydrogenobyrinate (R05177, EC 5.4.99.61). Catalysed by precorrin-8X/cobalt-precorrin-8 methylmutase: cobH.
10) Hydrogenobyrinate <=> Hydrogenobyrinate a,c diamide. Hydrogenobyrinate + 2 L-Glutamine + 2 ATP + 2 H2O <=> Hydrogenobyrinate a,c diamide + 2 Orthophosphate + 2 L-Glutamate + 2 ADP (R05224, EC 6.3.5.9). Catalysed by cobyrinic acid a,c-diamide synthase: A4S02_00500.
11) Hydrogenobyrinate a,c diamide <=> Cob(II)yrinate a,c diamide. Hydrogenobyrinate a,c diamide + Cobalt ion + ATP + H2O <=> Cob(II)yrinate a,c diamide + Orthophosphate + ADP + H+ (R05227, EC 6.6.1.2). Catalysed by cobaltochelatase CobN: A4S02_00495; cobaltochelatase CobS: A4S02_03510; cobaltochelatase CobT: A4S02_03505.

[Reaction sequence 51 (genes listed for only part of it)]
1) GTP <=> Formamidopyrimidine nucleoside triphosphate. Reaction R00428 (A4S02_07315), as in step 1 of reaction sequence 10.
2) Formamidopyrimidine nucleoside triphosphate <=> 2,5-Diaminopyrimidine nucleoside triphosphate. Reaction R05046 (A4S02_07315), as in step 2 of reaction sequence 10.
3) 2,5-Diaminopyrimidine nucleoside triphosphate <=> 2,5-Diamino-6-(5'-triphosphoryl-3',4'-trihydroxy-2'-oxopentyl)-amino-4-oxopyrimidine. Reaction R05048 (A4S02_07315), as in step 3 of reaction sequence 10.
4) 2,5-Diamino-6-(5'-triphosphoryl-3',4'-trihydroxy-2'-oxopentyl)-amino-4-oxopyrimidine <=> 7,8-Dihydroneopterin 3'-triphosphate. Reaction R04639 (A4S02_07315), as in step 4 of reaction sequence 10.
5) 7,8-Dihydroneopterin 3'-triphosphate <=> Dihydroneopterin phosphate. Reaction R04638. No gene is listed for this step.
6) Dihydroneopterin phosphate <=> 7,8-Dihydroneopterin. Reaction R04621. No gene is listed for this step.
7) 7,8-Dihydroneopterin <=> 6-(Hydroxymethyl)-7,8-dihydropterin. 7,8-Dihydroneopterin <=> Glycolaldehyde + 6-(Hydroxymethyl)-7,8-dihydropterin (R03504, EC 4.1.2.25). Catalysed by 7,8-dihydroneopterin aldolase/epimerase/oxygenase: A4S02_12480.
8) 6-(Hydroxymethyl)-7,8-dihydropterin <=> 6-Hydroxymethyl-7,8-dihydropterin diphosphate. ATP + 6-(Hydroxymethyl)-7,8-dihydropterin <=> AMP + 6-Hydroxymethyl-7,8-dihydropterin diphosphate (R03503, EC 2.7.6.3). Catalysed by 2-amino-4-hydroxy-6-hydroxymethyldihydropteridine diphosphokinase: A4S02_01230.
9) From the product of step 7: 6-(Hydroxymethyl)-7,8-dihydropterin <=> Dihydropteroate. 6-(Hydroxymethyl)-7,8-dihydropterin + 4-Aminobenzoate <=> Dihydropteroate + H2O (R03066, EC 2.5.1.15). Catalysed by dihydropteroate synthase: A4S02_11885.
10) From the product of step 8: 6-Hydroxymethyl-7,8-dihydropterin diphosphate <=> Dihydropteroate. 6-Hydroxymethyl-7,8-dihydropterin diphosphate + 4-Aminobenzoate <=> Diphosphate + Dihydropteroate (R03067, EC 2.5.1.15). Catalysed by dihydropteroate synthase: A4S02_11885.
11) Dihydropteroate <=> Dihydrofolate. ATP + Dihydropteroate + L-Glutamate <=> ADP + Orthophosphate + Dihydrofolate (R02237, EC 6.3.2.12, 6.3.2.17). Catalysed by dihydrofolate synthase / folylpolyglutamate synthase: A4S02_11845.
12) Dihydrofolate <=> Tetrahydrofolate. Reaction R00936 or R00939. No gene is listed for this step.

[Reaction sequence 52 (genes listed for only part of it)]
1) UDP-N-acetyl-alpha-D-glucosamine <=> UDP-3-O-(3-hydroxytetradecanoyl)-N-acetylglucosamine. (3R)-3-Hydroxytetradecanoyl-[acyl-carrier protein] + UDP-N-acetyl-alpha-D-glucosamine <=> Acyl-carrier protein + UDP-3-O-(3-hydroxytetradecanoyl)-N-acetylglucosamine (R04567, EC 2.3.1.129). Catalysed by UDP-N-acetylglucosamine acyltransferase: A4S02_01315.
2) UDP-3-O-(3-hydroxytetradecanoyl)-N-acetylglucosamine <=> UDP-3-O-(3-hydroxytetradecanoyl)-D-glucosamine. UDP-3-O-(3-hydroxytetradecanoyl)-N-acetylglucosamine + H2O <=> UDP-3-O-(3-hydroxytetradecanoyl)-D-glucosamine + Acetate (R04587, EC 3.5.1.108). Catalysed by UDP-3-O-[3-hydroxymyristoyl] N-acetylglucosamine deacetylase: A4S02_07665.
3) UDP-3-O-(3-hydroxytetradecanoyl)-D-glucosamine <=> UDP-2,3-bis(3-hydroxytetradecanoyl)glucosamine. UDP-3-O-(3-hydroxytetradecanoyl)-D-glucosamine + (3R)-3-Hydroxytetradecanoyl-[acyl-carrier protein] <=> UDP-2,3-bis(3-hydroxytetradecanoyl)glucosamine + Acyl-carrier protein (R04550, EC 2.3.1.191). Catalysed by UDP-3-O-[3-hydroxymyristoyl] glucosamine N-acyltransferase: A4S02_01305.
4) UDP-2,3-bis(3-hydroxytetradecanoyl)glucosamine <=> Lipid X. UDP-2,3-bis(3-hydroxytetradecanoyl)glucosamine + H2O <=> UMP + Lipid X (R04549, EC 3.6.1.54). Catalysed by UDP-2,3-diacylglucosamine hydrolase: A4S02_01320.
5) UDP-2,3-bis(3-hydroxytetradecanoyl)glucosamine + Lipid X <=> Lipid A disaccharide. UDP-2,3-bis(3-hydroxytetradecanoyl)glucosamine + Lipid X <=> UDP + Lipid A disaccharide (R04606, EC 2.4.1.182). Catalysed by lipid-A-disaccharide synthase: A4S02_06910.
6) Lipid A disaccharide <=> 2,3,2'3'-Tetrakis(3-hydroxytetradecanoyl)-D-glucosaminyl-1,6-beta-D-glucosamine 1,4'-bisphosphate. ATP + Lipid A disaccharide <=> ADP + 2,3,2'3'-Tetrakis(3-hydroxytetradecanoyl)-D-glucosaminyl-1,6-beta-D-glucosamine 1,4'-bisphosphate (R04657, EC 2.7.1.130). Catalysed by tetraacyldisaccharide 4'-kinase: A4S02_03795.
7) 2,3,2'3'-Tetrakis(3-hydroxytetradecanoyl)-D-glucosaminyl-1,6-beta-D-glucosamine 1,4'-bisphosphate <=> 3-Deoxy-D-manno-octulosonyl-lipid IV(A). 2,3,2'3'-Tetrakis(3-hydroxytetradecanoyl)-D-glucosaminyl-1,6-beta-D-glucosamine 1,4'-bisphosphate + CMP-3-deoxy-D-manno-octulosonate <=> 3-Deoxy-D-manno-octulosonyl-lipid IV(A) + CMP (R04658, EC 2.4.99.12). Catalysed by 3-deoxy-D-manno-octulosonic-acid transferase: A4S02_03790.
8) 3-Deoxy-D-manno-octulosonyl-lipid IV(A) <=> KDO2-lipid IVA. 3-Deoxy-D-manno-octulosonyl-lipid IV(A) + CMP-3-deoxy-D-manno-octulosonate <=> KDO2-lipid IVA + CMP (R05074, EC 2.4.99.13). Catalysed by 3-deoxy-D-manno-octulosonic-acid transferase: A4S02_03790.
9) KDO2-lipid IVA <=> Lauroyl-KDO2-lipid IV(A). Dodecanoyl-[acyl-carrier protein] + KDO2-lipid IVA <=> Lauroyl-KDO2-lipid IV(A) + Acyl-carrier protein (R05146, EC 2.3.1.241). Catalysed by Kdo2-lipid IVA lauroyltransferase/acyltransferase: A4S02_03800.
10) Lauroyl-KDO2-lipid IV(A) <=> KDO2-lipid A. Reaction R05075. No gene is listed for this step.

[Reaction sequence 53 (genes listed for only part of it)]
1) L-Aspartate <=> 4-Phospho-L-aspartate. Reaction R00480 (A4S02_03590), as in step 1 of reaction sequence 6.
2) 4-Phospho-L-aspartate <=> L-Aspartate 4-semialdehyde. Reaction R02291 (A4S02_12345), as in step 2 of reaction sequence 6.
3) L-Aspartate 4-semialdehyde <=> L-Homoserine. Reaction R01773 (A4S02_08875), as in step 3 of reaction sequence 16. Alternatively: Reaction R01775 (A4S02_08875), as in step 3 of reaction sequence 16.
4) L-Homoserine <=> O-Succinyl-L-homoserine. Succinyl-CoA + L-Homoserine <=> CoA + O-Succinyl-L-homoserine (R01777, EC 2.3.1.46). Catalysed by homoserine O-acetyltransferase/O-succinyltransferase: A4S02_01200.
5) O-Succinyl-L-homoserine <=> L-Cystathionine. Reaction R03260. No gene is listed for this step.
6) From the product of step 3: L-Homoserine <=> O-Phospho-L-homoserine. Reaction R01771 (A4S02_08050), as in step 4 of reaction sequence 16.
7) O-Phospho-L-homoserine <=> L-Cystathionine. Reaction R13363. No gene is listed for this step.
8) L-Cystathionine <=> L-Homocysteine. L-Cystathionine + H2O <=> L-Homocysteine + Ammonia + Pyruvate (R01286, EC 4.4.1.13). Catalysed by cysteine-S-conjugate beta-lyase: A4S02_03935.
9) L-Homocysteine <=> L-Methionine. 5-Methyltetrahydrofolate + L-Homocysteine <=> Tetrahydrofolate + L-Methionine (R00946, EC 2.1.1.13). Catalysed by 5-methyltetrahydrofolate--homocysteine methyltransferase: A4S02_13600. Alternatively: 5-Methyltetrahydropteroyltri-L-glutamate + L-Homocysteine <=> Tetrahydropteroyltri-L-glutamate + L-Methionine (R04405, EC 2.1.1.14). Catalysed by 5-methyltetrahydropteroyltriglutamate--homocysteine methyltransferase: A4S02_08365, A4S02_14075.

[Reaction sequence 54 (genes listed for only part of it)]
1) L-Glutamate <=> L-Glutamyl-tRNA(Glu). tRNA(Glu) + L-Glutamate + ATP <=> L-Glutamyl-tRNA(Glu) + Diphosphate + AMP (R05578, EC 6.1.1.17). Catalysed by glutamyl-tRNA synthetase: A4S02_01835, A4S02_07730.
2) L-Glutamyl-tRNA(Glu) <=> (S)-4-Amino-5-oxopentanoate. Reaction R04109. No gene is listed for this step.
3) (S)-4-Amino-5-oxopentanoate <=> 5-Aminolevulinate. Reaction R02272. No gene is listed for this step.
4) 5-Aminolevulinate <=> Porphobilinogen. 2 5-Aminolevulinate <=> Porphobilinogen + 2 H2O (R00036, EC 4.2.1.24). Catalysed by porphobilinogen synthase: A4S02_07830.
5) Porphobilinogen <=> Hydroxymethylbilane. 4 Porphobilinogen + H2O <=> Hydroxymethylbilane + 4 Ammonia (R00084, EC 2.5.1.61). Catalysed by hydroxymethylbilane synthase: A4S02_02025.
6) Hydroxymethylbilane <=> Uroporphyrinogen III. Hydroxymethylbilane <=> Uroporphyrinogen III + H2O (R03165, EC 4.2.1.75). Catalysed by uroporphyrinogen-III synthase: A4S02_02030.
7) Uroporphyrinogen III <=> Coproporphyrinogen III. Uroporphyrinogen III <=> Coproporphyrinogen III + 4 CO2 (R03197, EC 4.1.1.37). Catalysed by uroporphyrinogen decarboxylase: A4S02_12205.
8) Coproporphyrinogen III <=> Protoporphyrinogen IX. Coproporphyrinogen III + Oxygen <=> Protoporphyrinogen IX + 2 CO2 + 2 H2O (R03220, EC 1.3.3.3). Catalysed by coproporphyrinogen III oxidase: A4S02_02070. Alternatively: Coproporphyrinogen III + 2 S-Adenosyl-L-methionine <=> Protoporphyrinogen IX + 2 CO2 + 2 L-Methionine + 2 5'-Deoxyadenosine (R06895, EC 1.3.98.3). Catalysed by oxygen-independent coproporphyrinogen III oxidase: A4S02_13025.
9) Protoporphyrinogen IX <=> Protoporphyrin. Protoporphyrinogen IX + 3 Acceptor <=> Protoporphyrin + 3 Reduced acceptor (R12605, EC 1.3.99.-). Catalysed by protoporphyrinogen IX oxidase: A4S02_12195.
10) Protoporphyrin <=> Heme. Protoporphyrin + Fe2+ <=> Heme + 2 H+ (R00310, EC 4.98.1.1). Catalysed by protoporphyrin/coproporphyrin ferrochelatase: A4S02_13130.

[Reaction sequence 55 (genes listed for only part of it)]
1) GTP <=> 2,5-Diamino-6-(5-phospho-D-ribosylamino)pyrimidin-4(3H)-one. GTP + 4 H2O <=> Formate + 2,5-Diamino-6-(5-phospho-D-ribosylamino)pyrimidin-4(3H)-one + 2 Orthophosphate (R00425, EC 3.5.4.25). Catalysed by 3,4-dihydroxy 2-butanone 4-phosphate synthase / GTP cyclohydrolase II: A4S02_07390.
2) 2,5-Diamino-6-(5-phospho-D-ribosylamino)pyrimidin-4(3H)-one <=> 5-Amino-6-(5'-phosphoribosylamino)uracil. 2,5-Diamino-6-(5-phospho-D-ribosylamino)pyrimidin-4(3H)-one + H2O <=> 5-Amino-6-(5'-phosphoribosylamino)uracil + Ammonia (R03459, EC 3.5.4.26). Catalysed by diaminohydroxyphosphoribosylaminopyrimidine deaminase / 5-amino-6-(5-phosphoribosylamino)uracil reductase: A4S02_07400.
3) 5-Amino-6-(5'-phosphoribosylamino)uracil <=> 5-Amino-6-(5'-phospho-D-ribitylamino)uracil. 5-Amino-6-(5'-phospho-D-ribitylamino)uracil + NADP+ <=> 5-Amino-6-(5'-phosphoribosylamino)uracil + NADPH + H+ (R03458, EC 1.1.1.193). Catalysed by diaminohydroxyphosphoribosylaminopyrimidine deaminase / 5-amino-6-(5-phosphoribosylamino)uracil reductase: A4S02_07400.
4) 5-Amino-6-(5'-phospho-D-ribitylamino)uracil <=> 5-Amino-6-(1-D-ribitylamino)uracil. Reaction R07280. No gene is listed for this step.
5) New starting compound: D-Ribulose 5-phosphate <=> L-3,4-Dihydroxybutan-2-one 4-phosphate. D-Ribulose 5-phosphate <=> L-3,4-Dihydroxybutan-2-one 4-phosphate + Formate (R07281, EC 4.1.99.12). Catalysed by 3,4-dihydroxy 2-butanone 4-phosphate synthase / GTP cyclohydrolase II: A4S02_07390.
6) 5-Amino-6-(1-D-ribitylamino)uracil + L-3,4-Dihydroxybutan-2-one 4-phosphate <=> 6,7-Dimethyl-8-(D-ribityl)lumazine. 5-Amino-6-(1-D-ribitylamino)uracil + L-3,4-Dihydroxybutan-2-one 4-phosphate <=> 6,7-Dimethyl-8-(D-ribityl)lumazine + 2 H2O + Orthophosphate (R04457, EC 2.5.1.78). Catalysed by 6,7-dimethyl-8-ribityllumazine synthase: A4S02_07385.
7) 6,7-Dimethyl-8-(D-ribityl)lumazine <=> Riboflavin. 2 6,7-Dimethyl-8-(D-ribityl)lumazine <=> Riboflavin + 5-Amino-6-(1-D-ribitylamino)uracil (R00066, EC 2.5.1.9). Catalysed by riboflavin synthase: A4S02_07395.
8) Riboflavin <=> FMN. ATP + Riboflavin <=> ADP + FMN (R00549, EC 2.7.1.26). Catalysed by riboflavin kinase / FMN adenylyltransferase: A4S02_01730.
9) FMN <=> FAD. ATP + FMN <=> Diphosphate + FAD (R00161, EC 2.7.7.2). Catalysed by riboflavin kinase / FMN adenylyltransferase: A4S02_01730.

[Reaction sequence 56 (genes listed for only part of it)]
1) L-Methionine <=> S-Adenosyl-L-methionine. Orthophosphate + Diphosphate + S-Adenosyl-L-methionine <=> ATP + L-Methionine + H2O (R00177, EC 2.5.1.6). Catalysed by S-adenosylmethionine synthetase: A4S02_11120.
2) S-Adenosyl-L-methionine <=> S-Adenosylmethioninamine. S-Adenosyl-L-methionine + H+ <=> S-Adenosylmethioninamine + CO2 (R00178, EC 4.1.1.50). Catalysed by S-adenosylmethionine decarboxylase: A4S02_13715.
3) S-Adenosylmethioninamine <=> 5'-Methylthioadenosine. S-Adenosylmethioninamine + Putrescine <=> 5'-Methylthioadenosine + Spermidine (R01920, EC 2.5.1.16). Catalysed by spermidine synthase: A4S02_13720.
4) 5'-Methylthioadenosine <=> 5-Methylthio-D-ribose. Reaction R01401. No gene is listed for this step.
5) 5-Methylthio-D-ribose <=> S-Methyl-5-thio-D-ribose 1-phosphate. Reaction R04143. No gene is listed for this step.
  Alternative to steps 4-5: 5'-Methylthioadenosine <=> S-Methyl-5-thio-D-ribose 1-phosphate. 5'-Methylthioadenosine + Orthophosphate <=> Adenine + S-Methyl-5-thio-D-ribose 1-phosphate (R01402, EC 2.4.2.28). Catalysed by 5'-methylthioadenosine phosphorylase: A4S02_02085; purine-nucleoside/S-methyl-5'-thioadenosine phosphorylase / adenosine deaminase: A4S02_00345.
6) S-Methyl-5-thio-D-ribose 1-phosphate <=> S-Methyl-5-thio-D-ribulose 1-phosphate (R04420, EC 5.3.1.23). Catalysed by methylthioribose-1-phosphate isomerase: A4S02_00415.
7) S-Methyl-5-thio-D-ribulose 1-phosphate <=> 2,3-Diketo-5-methylthiopentyl-1-phosphate. S-Methyl-5-thio-D-ribulose 1-phosphate <=> 2,3-Diketo-5-methylthiopentyl-1-phosphate + H2O (R07392, EC 4.2.1.109). Catalysed by methylthioribulose-1-phosphate dehydratase: A4S02_01715.
8) 2,3-Diketo-5-methylthiopentyl-1-phosphate <=> 2-Hydroxy-3-keto-5-methylthiopentenyl-1-phosphate. Reaction R07393. No gene is listed for this step.
9) 2-Hydroxy-3-keto-5-methylthiopentenyl-1-phosphate <=> 1,2-Dihydroxy-5-(methylthio)pent-1-en-3-one. Reaction R07394. No gene is listed for this step.
  Alternative to steps 8-9: 2,3-Diketo-5-methylthiopentyl-1-phosphate <=> 1,2-Dihydroxy-5-(methylthio)pent-1-en-3-one. 2,3-Diketo-5-methylthiopentyl-1-phosphate + H2O <=> 1,2-Dihydroxy-5-(methylthio)pent-1-en-3-one + Orthophosphate (R07395, EC 3.1.3.77). Catalysed by enolase-phosphatase E1: A4S02_01725.
10) 1,2-Dihydroxy-5-(methylthio)pent-1-en-3-one <=> 4-Methylthio-2-oxobutanoic acid. 1,2-Dihydroxy-5-(methylthio)pent-1-en-3-one + Oxygen <=> 4-Methylthio-2-oxobutanoic acid + Formate (R07364, EC 1.13.11.54). Catalysed by 1,2-dihydroxy-3-keto-5-methylthiopentene dioxygenase: A4S02_01720.
11) 4-Methylthio-2-oxobutanoic acid => L-Methionine. Reaction R07396 or R12507. No gene is listed for this step.

[Reaction sequence 57]
1) D-Glyceraldehyde 3-phosphate + Pyruvate <=> 1-Deoxy-D-xylulose 5-phosphate. Pyruvate + D-Glyceraldehyde 3-phosphate <=> 1-Deoxy-D-xylulose 5-phosphate + CO2 (R05636, EC 2.2.1.7). Catalysed by 1-deoxy-D-xylulose-5-phosphate synthase: A4S02_05585, A4S02_10180.
2) 1-Deoxy-D-xylulose 5-phosphate <=> 2-C-Methyl-D-erythritol 4-phosphate. 2-C-Methyl-D-erythritol 4-phosphate + NADP+ <=> 1-Deoxy-D-xylulose 5-phosphate + NADPH + H+ (R05688, EC 1.1.1.267). Catalysed by 1-deoxy-D-xylulose-5-phosphate reductoisomerase: A4S02_01285.
3) 2-C-Methyl-D-erythritol 4-phosphate <=> 4-(Cytidine 5'-diphospho)-2-C-methyl-D-erythritol. 2-C-Methyl-D-erythritol 4-phosphate + CTP <=> 4-(Cytidine 5'-diphospho)-2-C-methyl-D-erythritol + Diphosphate (R05633, EC 2.7.7.60). Catalysed by 2-C-methyl-D-erythritol 4-phosphate cytidylyltransferase / 2-C-methyl-D-erythritol 2,4-cyclodiphosphate synthase: A4S02_06985.
4) 4-(Cytidine 5'-diphospho)-2-C-methyl-D-erythritol <=> 2-Phospho-4-(cytidine 5'-diphospho)-2-C-methyl-D-erythritol. 4-(Cytidine 5'-diphospho)-2-C-methyl-D-erythritol + ATP <=> 2-Phospho-4-(cytidine 5'-diphospho)-2-C-methyl-D-erythritol + ADP (R05634, EC 2.7.1.148). Catalysed by 4-diphosphocytidyl-2-C-methyl-D-erythritol kinase: A4S02_10150.
5) 2-Phospho-4-(cytidine 5'-diphospho)-2-C-methyl-D-erythritol <=> 2-C-Methyl-D-erythritol 2,4-cyclodiphosphate. 2-Phospho-4-(cytidine 5'-diphospho)-2-C-methyl-D-erythritol <=> 2-C-Methyl-D-erythritol 2,4-cyclodiphosphate + CMP (R05637, EC 4.6.1.12). Catalysed by 2-C-methyl-D-erythritol 4-phosphate cytidylyltransferase / 2-C-methyl-D-erythritol 2,4-cyclodiphosphate synthase: A4S02_06985.
6) 2-C-Methyl-D-erythritol 2,4-cyclodiphosphate <=> 1-Hydroxy-2-methyl-2-butenyl 4-diphosphate. 2-C-Methyl-D-erythritol 2,4-cyclodiphosphate + 2 Reduced ferredoxin <=> 1-Hydroxy-2-methyl-2-butenyl 4-diphosphate + H2O + 2 Oxidized ferredoxin (R08689, EC 1.17.7.1). Catalysed by (E)-4-hydroxy-3-methylbut-2-enyl-diphosphate synthase: A4S02_03605. Alternatively: 1-Hydroxy-2-methyl-2-butenyl 4-diphosphate + H2O + Oxidized flavodoxin <=> 2-C-Methyl-D-erythritol 2,4-cyclodiphosphate + Reduced flavodoxin (R10859, EC 1.17.7.3). Catalysed by (E)-4-hydroxy-3-methylbut-2-enyl-diphosphate synthase: A4S02_03605.
7) 1-Hydroxy-2-methyl-2-butenyl 4-diphosphate <=> Isopentenyl diphosphate. 1-Hydroxy-2-methyl-2-butenyl 4-diphosphate + 2 Reduced ferredoxin + 2 H+ <=> Isopentenyl diphosphate + 2 Oxidized ferredoxin + H2O (R05884, EC 1.17.7.4). Catalysed by 4-hydroxy-3-methylbut-2-en-1-yl diphosphate reductase: A4S02_08055.

This pathway is Metabolic pathways - Acetobacter ascendens.
KEGG pathway aasc01100
